Pantothenate and CoA biosynthesis in Buchnera aphidicola subsp. Acyrthosiphon pisum (strain TLW03)
Subsystem of Path2Models BMID000000141053, a genome-scale metabolic model of Buchnera aphidicola subsp. Acyrthosiphon pisum (strain TLW03). It holds 12 reactions and 18 genes.
The model assigns no subsystems; reactions are grouped by the KEGG pathway of their KEGG reaction, so a group may be only a fragment of its pathway. Arrows are two-way because the pipeline did not curate directions.

1. pyruvate:pyruvate acetaldehydetransferase (decarboxylating) (MNXR392_i), EC 2.2.1.6, 4.1.3.18
   H(+) + 2 pyruvate <-> CO(2) + 2-acetyllactate  (intracellular)
   Genes: CWQ_01220 or CWQ_01225 or MetaCyc_BU226_MONOMER or MetaCyc_BU225_MONOMER

2. 2,3-Dihydroxy-3-methylbutanoate:NADP+ oxidoreductase (isomerizing) (MNXR3145_i), EC 1.1.1.86
   H(+) + 2-acetyllactate + NADPH <-> NADP(+) + 2,3-dihydroxy-3-methylbutanoate  (intracellular)
   Genes: CWQ_03170 or MetaCyc_BU599_MONOMER

3. 2,3-Dihydroxy-3-methylbutanoate hydro-lyase (MNXR1535_i), EC 4.2.1.9
   2,3-dihydroxy-3-methylbutanoate <-> H2O + 3-methyl-2-oxobutanoate  (intracellular)
   Genes: CWQ_03175 or MetaCyc_BU600_MONOMER

4. 5,10-Methylenetetrahydrofolate:3-methyl-2-oxobutanoate hydroxymethyltransferase (MNXR3626_i), EC 2.1.2.11
   (6R)-5,10-methylenetetrahydrofolate + H2O + 3-methyl-2-oxobutanoate <-> (6S)-5,6,7,8-tetrahydrofolate + 2-dehydropantoate  (intracellular)
   Genes: CWQ_01055 or MetaCyc_BU197_MONOMER

5. (R)-Pantoate:NADP+ 2-oxidoreductase (MNXR1788_i), EC 1.1.1.169
   H(+) + NADPH + 2-dehydropantoate <-> NADP(+) + (R)-pantoate  (intracellular)

6. (R)-Pantoate:beta-alanine ligase (AMP-forming) (MNXR4088_i), EC 6.3.2.1
   H(+) + diphosphate(3-) + AMP + (R)-pantothenate <-> beta-alanine zwitterion + ATP + (R)-pantoate  (intracellular)
   Genes: CWQ_01050 or MetaCyc_BU196_MONOMER

7. Pantothenate amidohydrolase (MNXR6078_i), EC 3.5.1.22
   H2O + (R)-pantothenate <-> beta-alanine zwitterion + (R)-pantoate  (intracellular)
   Genes: CWQ_01050

8. L-Valine:2-oxoglutarate aminotransferase (MNXR32586_i), EC 2.6.1.42, 2.6.1.6
   3-methyl-2-oxobutanoate + L-glutamate <-> L-valine zwitterion + 2-oxoglutarate  (intracellular)
   Genes: MetaCyc_MONOMER_6028

9. ATP:dephospho-CoA 3'-phosphotransferase (MNXR1772_i), EC 2.7.1.24
   H(+) + CoA + ADP <-> ATP + 3'-dephospho-CoA(2-)  (intracellular)
   Genes: CWQ_01090

10. ATP:pantetheine-4'-phosphate adenylyltransferase (MNXR4514_i), EC 2.7.7.3
   H(+) + ATP + D-pantetheine 4'-phosphate <-> diphosphate(3-) + 3'-dephospho-CoA(2-)  (intracellular)
   Genes: CWQ_03100 or MetaCyc_BU583_MONOMER

11. Dephospho-CoA nucleotidohydrolase (MNXR1773_i), EC 3.6.1.9
   H2O + 3'-dephospho-CoA(2-) <-> 2 H(+) + AMP + D-pantetheine 4'-phosphate  (intracellular)
   Genes: CWQ_03100

12. CoA:apo-[acyl-carrier-protein] pantetheinephosphotransferase (MNXR35618_i), EC 2.7.8.-, 2.7.8.7
   CoA + apo-[acyl-carrier protein] <-> adenosine 3',5'-bisphosphate + holo-[acyl-carrier protein]  (intracellular)
   Genes: CWQ_01365 or MetaCyc_BU256_MONOMER